AGORA2 Enterococcus faecalis D1: Exchange/demand reaction
Organism: Enterococcus faecalis D1
180 reactions and 118 genes.

reaction | equation | compartment | EC | gene rule | PMID
DM_atp_c_: Demand for ATP, Cytosolic | ATP + H2O -> ADP + H+ + phosphate | cytosol | - | - | -
dreplication: DNA replication | -> DNA replication | cytosol | - | unknown gene and WU9_RS10455 and WU9_RS03655 and WU9_RS10810 and WU9_RS17125 and WU9_RS10370 and WU9_RS07915 and WU9_RS03635 and unknown gene and WU9_RS17000 and WU9_RS06355 and WU9_RS10815 and WU9_RS10970 and WU9_RS03630 and WU9_RS10510 and (WU9_RS09460 or WU9_RS07110) and (WU9_RS18270 or WU9_RS03665) and WU9_RS10450 and WU9_RS13850 and WU9_RS15125 and WU9_RS03650 and WU9_RS06350 and WU9_RS15215 | -
pbiosynthesis: Protein biosynthesis | -> Protein biosynthesis | cytosol | - | WU9_RS11950 and WU9_RS04390 and WU9_RS04475 and WU9_RS04495 and (WU9_RS04445 or WU9_RS17470) and WU9_RS04455 and (WU9_RS03400 or WU9_RS04095) and WU9_RS04515 and WU9_RS17080 and WU9_RS03625 and WU9_RS04420 and (WU9_RS05895 or WU9_RS11400) and WU9_RS03840 and WU9_RS04385 and WU9_RS04395 and WU9_RS07265 and WU9_RS17545 and WU9_RS04505 and WU9_RS14915 and WU9_RS04350 and WU9_RS04465 and WU9_RS13705 and WU9_RS16855 and WU9_RS11190 and WU9_RS04380 and WU9_RS13660 and WU9_RS04470 and WU9_RS07715 and WU9_RS14905 and WU9_RS03680 and WU9_RS13665 and WU9_RS04400 and WU9_RS15960 and WU9_RS06740 and unknown gene and WU9_RS07545 and WU9_RS04440 and WU9_RS13835 and WU9_RS13630 and WU9_RS04375 and WU9_RS12275 and WU9_RS04405 and WU9_RS13445 and WU9_RS08680 and WU9_RS06365 and WU9_RS07335 and WU9_RS14900 and WU9_RS04435 and WU9_RS08675 and WU9_RS04500 and WU9_RS04345 and WU9_RS04450 and WU9_RS03660 and WU9_RS04650 and WU9_RS03670 and WU9_RS17115 and WU9_RS04415 and WU9_RS04460 and WU9_RS17550 and WU9_RS06370 and WU9_RS04430 and (WU9_RS14975 or WU9_RS17475 or WU9_RS15550) and WU9_RS16880 and WU9_RS07260 and WU9_RS10000 and WU9_RS15560 and WU9_RS06375 and WU9_RS03850 and (WU9_RS11875 or WU9_RS05790 or WU9_RS07935) and WU9_RS13965 and WU9_RS04410 and WU9_RS08950 and WU9_RS04675 and WU9_RS04425 and WU9_RS12270 and (WU9_RS14720 or WU9_RS13260) and WU9_RS07555 | -
rtranscription: RNA transcription | -> RNA transcription | cytosol | - | WU9_RS09410 and unknown genes and WU9_RS03620 and WU9_RS11955 and WU9_RS09040 and WU9_RS04510 and WU9_RS17575 and WU9_RS10545 and WU9_RS10375 and WU9_RS09035 and WU9_RS17580 and WU9_RS17005 | -
Boundary reactions, cytosol, leaves the system: 2-(Hydroxymethyl)phenol; 4-Hydroxy-benzyl alcohol; 5-deoxyribose; 5-Methylthio-D-ribose; glycolaldehyde; Hydroquinone; Sodium; teichuronic acid (GlcA + GalNac, 45 repeating unit).
Boundary reactions, cytosol, both ways: 4,5-dihydroxy-2,3-pentanedione; Produced biomass; Peptidoglycan polymer (n-1 subunits).
Boundary reactions, extracellular space, both ways: 1,5-Diaminopentane; 2-Oxobutanoate; L-dopa; 4-Aminobenzoate; 4-Amino-5-hydroxymethyl-2-methylpyrimidine; 5-Fluorouracil; 5-Methyltetrahydrofolate; 7-Aminoclonazepam; Acetate; Acetaldehyde; N-acetyl-D-glucosamine; (R)-Acetoin; Adenine; Adenosine; Adenosylcobalamin; L-alanine; L-alanyl-L-aspartate; L-alanyl-L-glutamine; L-alanyl-L-glutamate; L-alanylglycine; L-alanyl-L-histidine; L-alanyl-L-leucine; L-alanyl-L-threonine; Allantoin; 7-Amino Nitrozepam; L-arabinose; Arbutin; L-arginine; Arsenobetaine; L-asparagine; L-aspartate; Biotin; calcium(2+); Cob(I)alamin; Cob(II)alamin; Cadmium; cellobiose; L-cysteinylglycine; Chloramphenicol; Choline; Choline sulfate; Citrate; Chloride; Carbon dioxide; Co2+; L-Carnitine; cytosine; crotonobetaine; Cu2+; L-cysteine; Clonazepam; Gemcitabine; 2,2-Difluorodeoxyuridine; Dopamine; 2-deoxy-D-ribose; Ethanolamine; Ethanol; 5-Fluorocytosine; Fe2+; Fe3+; Ferrichrome; Folate; Formate; D-Fructose; D-Galactose; galactitol; D-Glucosamine; gamma-butyrobetaine; D-glucose; D-gluconate; L-glutamine; L-glutamate; Glycine; Glycyl-L-asparagine; Glycyl-L-aspartate; glycine betaine; Glycerol; Gly-Cys; Glycyl-L-glutamine; Glycyl-L-glutamate; Glycylleucine; Glycyl-L-methionine; Glycylphenylalanine; Glycylproline; Glycyl-L-tyrosine; Guanine; proton; Water; Hydrogen sulfide; Hg2+; L-histidine; Hypoxanthine; L-isoleucine; potassium; Kestose (2 fru, 1 glc inulin-type fructo-oligosaccharide); Kestopentaose (4 fru, 1 glc inulin-type fructo-oligosaccharide); Kestotetraose (3 fru, 1 glc inulin-type fructo-oligosaccharide); L-lactate; Lactulose; Lactose; L-leucine; L-lysine; L-malate; Maltose; Maltohexaose; maltotriose; D-Mannose; D-Methionine; L-methionine; L-methionyl-L-alanine; L-methionine-R-sulfoxide; L-Methionine Sulfoxide; magnesium; Mn2+; D-Mannitol; Menaquinone 7; Menaquinone 8; Sodium; Nicotinate; Nitrosochloramphenicol; Ammonium; NMN; Nitrite; Nitrate; Nitrazepam, Benzalin, Neozepam; O2; Ornithine; Lead; L-phenylalanine; Protoheme; hydrogenphosphate; (R)-Pantothenate; Diphosphate; L-proline; Putrescine; Pyridoxamine; Pyridoxal; Pyridoxine; Pyruvate; Ubiquinone-8; R406; R788 (Fostamatinib); D-ribose; Riboflavin; Salicin; D-glucitol; L-serine; sulfate; Spermidine; Succinate.
Boundary reactions, extracellular space, both ways: Sucrose; 5,6,7,8-Tetrahydrofolate; Thiamin; L-threonine; trimethylamine; Trimethylamine N-oxide; Trehalose; L-tryptophan; Tyramine; L-tyrosine; uracil; Urea; L-valine; Xanthine; Zinc.